A KEGG organism pathway
Organism: Acinetobacter sp. Tol 5 (Prokaryotes > Bacteria > other Gammaproteobacteria > Acinetobacter)
Genes are placed on KEGG's reference pathway by orthology. The organism may not use every step.

Reaction sequence 1
1) Malonyl-[acyl-carrier protein] => Malonyl-[acp] methyl ester. S-Adenosyl-L-methionine + Malonyl-[acyl-carrier protein] <=> S-Adenosyl-L-homocysteine + Malonyl-[acp] methyl ester (R09543, EC 2.1.1.197). Catalysed by malonyl-CoA O-methyltransferase: bioC (TOL5_05980).
2) Malonyl-[acp] methyl ester => 3-Ketoglutaryl-[acp] methyl ester. Malonyl-[acp] methyl ester + Malonyl-[acyl-carrier protein] <=> 3-Ketoglutaryl-[acp] methyl ester + CO2 + Acyl-carrier protein (R10115, EC 2.3.1.41). Catalysed by 3-oxoacyl-[acyl-carrier-protein] synthase I: fabB (TOL5_07720).
3) 3-Ketoglutaryl-[acp] methyl ester => 3-Hydroxyglutaryl-[acp] methyl ester. 3-Ketoglutaryl-[acp] methyl ester + NADPH + H+ <=> 3-Hydroxyglutaryl-[acp] methyl ester + NADP+ (R10116, EC 1.1.1.100). Catalysed by 3-oxoacyl-[acyl-carrier protein] reductase: TOL5_17550.
4) 3-Hydroxyglutaryl-[acp] methyl ester => Enoylglutaryl-[acp] methyl ester. 3-Hydroxyglutaryl-[acp] methyl ester <=> Enoylglutaryl-[acp] methyl ester + H2O (R10117, EC 4.2.1.59). Catalysed by 3-hydroxyacyl-[acyl-carrier-protein] dehydratase: fabZ (TOL5_18600).
5) Enoylglutaryl-[acp] methyl ester => Glutaryl-[acp] methyl ester. Enoylglutaryl-[acp] methyl ester + NADPH + H+ <=> Glutaryl-[acp] methyl ester + NADP+ (R10118, EC 1.3.1.10). Catalysed by enoyl-[acyl-carrier protein] reductase I: fabI (TOL5_36940).
6) Glutaryl-[acp] methyl ester => 3-Ketopimeloyl-[acp] methyl ester. Glutaryl-[acp] methyl ester + Malonyl-[acyl-carrier protein] <=> 3-Ketopimeloyl-[acp] methyl ester + CO2 + Acyl-carrier protein (R10119, EC 2.3.1.41). Catalysed by 3-oxoacyl-[acyl-carrier-protein] synthase I: fabB.
7) 3-Ketopimeloyl-[acp] methyl ester => 3-Hydroxypimeloyl-[acp] methyl ester. 3-Ketopimeloyl-[acp] methyl ester + NADPH + H+ <=> 3-Hydroxypimeloyl-[acp] methyl ester + NADP+ (R10120, EC 1.1.1.100). Catalysed by 3-oxoacyl-[acyl-carrier protein] reductase: TOL5_17550.
8) 3-Hydroxypimeloyl-[acp] methyl ester => Enoylpimeloyl-[acp] methyl ester. 3-Hydroxypimeloyl-[acp] methyl ester <=> Enoylpimeloyl-[acp] methyl ester + H2O (R10121, EC 4.2.1.59). Catalysed by 3-hydroxyacyl-[acyl-carrier-protein] dehydratase: fabZ.
9) Enoylpimeloyl-[acp] methyl ester => Pimeloyl-[acyl-carrier protein] methyl ester. Enoylpimeloyl-[acp] methyl ester + NADPH + H+ <=> Pimeloyl-[acyl-carrier protein] methyl ester + NADP+ (R10122, EC 1.3.1.10). Catalysed by enoyl-[acyl-carrier protein] reductase I: fabI.
10) Pimeloyl-[acyl-carrier protein] methyl ester => Pimeloyl-[acyl-carrier protein]. Pimeloyl-[acyl-carrier protein] methyl ester + H2O <=> Pimeloyl-[acyl-carrier protein] + Methanol (R09725, EC 3.1.1.85). Catalysed by pimeloyl-[acyl-carrier protein] methyl ester esterase: bioH_2 (TOL5_05950).

Reaction sequence 2
1) Pimeloyl-[acyl-carrier protein] => 8-Amino-7-oxononanoate. Pimeloyl-[acyl-carrier protein] + L-Alanine <=> 8-Amino-7-oxononanoate + Acyl-carrier protein + CO2 (R10124, EC 2.3.1.47). Catalysed by 8-amino-7-oxononanoate synthase: bioF (TOL5_05970).
2) New starting compound: Pimeloyl-CoA => 8-Amino-7-oxononanoate. Pimeloyl-CoA + L-Alanine <=> 8-Amino-7-oxononanoate + CoA + CO2 (R03210, EC 2.3.1.47). Catalysed by 8-amino-7-oxononanoate synthase: bioF.
3) 8-Amino-7-oxononanoate => 7,8-Diaminononanoate. S-Adenosyl-L-methionine + 8-Amino-7-oxononanoate <=> S-Adenosyl-4-methylthio-2-oxobutanoate + 7,8-Diaminononanoate (R03231, EC 2.6.1.62). Catalysed by adenosylmethionine---8-amino-7-oxononanoate aminotransferase: bioA (TOL5_05960).
4) 7,8-Diaminononanoate => Dethiobiotin. ATP + 7,8-Diaminononanoate + CO2 <=> ADP + Orthophosphate + Dethiobiotin (R03182, EC 6.3.3.3). Catalysed by dethiobiotin synthetase: bioD (TOL5_05990).
5) Dethiobiotin => Biotin. Dethiobiotin + Sulfur donor + 2 S-Adenosyl-L-methionine + 2 e- + 2 H+ <=> Biotin + 2 L-Methionine + 2 5'-Deoxyadenosine (R01078, EC 2.8.1.6). Catalysed by biotin synthase: bioB (TOL5_17150).

Further reactions
* 8-Amino-7-(carboxyamino)nonanoate => Dethiobiotin. 8-Amino-7-(carboxyamino)nonanoate + ATP <=> Dethiobiotin + ADP + Orthophosphate (R12934, EC 6.3.3.3). Catalysed by dethiobiotin synthetase: bioD.
* Biotin => Biotinyl-5'-AMP. ATP + Biotin <=> Diphosphate + Biotinyl-5'-AMP (R01074, EC 6.3.4.15). Catalysed by BirA family transcriptional regulator, biotin operon repressor / biotin---[acetyl-CoA-carboxylase] ligase: birA (TOL5_05830).
* Biotinyl-5'-AMP => Holo-[carboxylase]. Biotinyl-5'-AMP + Apo-[carboxylase] <=> AMP + Holo-[carboxylase] (R05145, EC 6.3.4.15). Catalysed by BirA family transcriptional regulator, biotin operon repressor / biotin---[acetyl-CoA-carboxylase] ligase: birA.

This pathway is Biotin metabolism - Acinetobacter sp. Tol 5.
KEGG pathway aciz00780
Class: Metabolism > Metabolism of cofactors and vitamins

Modules complete in this genome
* Biotin biosynthesis, pimeloyl-ACP/CoA => biotin (M00123)
* Pimeloyl-ACP biosynthesis, BioC-BioH pathway, malonyl-ACP => pimeloyl-ACP (M00572)
